Pathway: Teichoic acid biosynthesis - Afipia carboxidovorans OM5 (Mississippi)
KEGG pathway oca00552
Organism: Afipia carboxidovorans OM5 (Mississippi) (Prokaryotes > Bacteria > Alphaproteobacteria > Afipia)
Projected from a reference pathway through KEGG orthologs, so not all of it need apply to this organism.
Class: Metabolism > Glycan biosynthesis and metabolism

[Reactions]
- di-trans,poly-cis-Undecaprenyl diphosphate => di-trans,poly-cis-Undecaprenyl phosphate. di-trans,poly-cis-Undecaprenyl diphosphate + H2O <=> di-trans,poly-cis-Undecaprenyl phosphate + Orthophosphate (R05627, EC 3.6.1.27). Catalysed by undecaprenyl-diphosphatase: uppP (OCAR_4447).
- N-Acetyl-alpha-D-glucosaminyl-diphospho-ditrans,octacis-undecaprenol + UDP-N-acetyl-D-mannosamine => N-Acetyl-beta-D-mannosaminyl-(1->4)-N-acetyl-alpha-D-glucosaminyl-diphospho-ditrans,octacis-undecaprenol. UDP-N-acetyl-D-mannosamine + N-Acetyl-alpha-D-glucosaminyl-diphospho-ditrans,octacis-undecaprenol <=> N-Acetyl-beta-D-mannosaminyl-(1->4)-N-acetyl-alpha-D-glucosaminyl-diphospho-ditrans,octacis-undecaprenol + UDP (R06129, EC 2.4.1.187). Catalysed by N-acetylglucosaminyldiphosphoundecaprenol N-acetyl-beta-D-mannosaminyltransferase: OCAR_6108.
